1095685.4 (emmamglass/PATHGENN): Cyanoamino acid metabolism
Organism: Neisseria meningitidis M7124
3 reactions and 2 genes.
The model file names no subsystems; reactions are grouped by the subsystem or pathway that their identifiers have in BiGG, VMH, KEGG or MetaCyc, so a group may be only a fragment of its pathway.
The model names genes by KEGG entries, such as pse:NH8B_1273. These are probably homologs, not this organism's own genes.

1. alpha-Aminopropiononitrile aminohydrolase (rxn15410_c), EC 3.5.5.1
   alpha-Aminopropiononitrile + 2 H2O + H+ <-> NH3 + D-Alanine  (cytosol)
   Genes: pse:NH8B_1273

2. gamma-Amino-gamma-cyanobutanoate aminohydrolase (rxn15274_c), EC 3.5.5.1
   4-Amino-4-cyanobutanoic acid + 2 H2O <-> D-Glutamate + NH3  (cytosol)
   Genes: pse:NH8B_1273

3. (5-Glutamyl)-peptide:amino-acid 5-glutamyltransferase (rxn02791_c), EC 2.3.2.2
   L-3-Cyanoalanine + L-Glutamate <-> gamma-Glutamyl-beta-cyanoalanine + H2O  (cytosol)
   Genes: nmd:NMBG2136_1006

Genes: pse:NH8B_1273, nmd:NMBG2136_1006